AGORA2 Lachnospiraceae bacterium 6 1 63FAA: Glycine, serine, alanine, and threonine metabolism
Organism: Lachnospiraceae bacterium 6 1 63FAA
10 reactions and 13 genes.
Reactions are grouped by the subsystem they have in other AGORA2 strains.

1. aspartate kinase, irreversible (ASPKi)
   L-aspartate + ATP -> 4-Phospho-L-aspartate + ADP  (cytoplasm)
   Genes: HMPREF0992_RS01425 or HMPREF0992_RS00465

2. aspartate-semialdehyde dehydrogenase (ASAD), EC 1.2.1.11
   L-Aspartate 4-semialdehyde + NADP+ + phosphate <-> 4-Phospho-L-aspartate + H+ + NADPH  (cytoplasm)
   Genes: HMPREF0992_RS01070
   MetaNetX MNXR832

3. Choline sulfate sulfohydrolase (CHOLSH), EC 3.1.6.6
   Choline sulfate + H2O -> Choline + H+ + sulfate  (cytoplasm)
   Genes: HMPREF0992_RS08425 or HMPREF0992_RS08105 or HMPREF0992_RS08430
   MetaNetX MNXR1156

4. homoserine dehydrogenase (NADH) (HSDx), EC 1.1.1.3
   L-homoserine + NAD+ <-> L-Aspartate 4-semialdehyde + H+ + NADH  (cytoplasm)
   Genes: HMPREF0992_RS02365
   MetaNetX MNXR3044

5. homoserine dehydrogenase (NADPH) (HSDy), EC 1.1.1.3
   L-homoserine + NADP+ <-> L-Aspartate 4-semialdehyde + H+ + NADPH  (cytoplasm)
   Genes: HMPREF0992_RS02365
   MetaNetX MNXR3045

6. 3-Phospho-D-glycerateNAD+ 2-oxidoreductase (PGCDr), EC 1.1.1.95
   3-Phospho-D-glycerate + NAD+ <-> 3-phosphonatooxypyruvate(3-) + H+ + NADH  (cytoplasm)
   Genes: HMPREF0992_RS01505 or HMPREF0992_RS00460
   MetaNetX MNXR4184

7. Phosphoserine Transaminase (PSERT), EC 2.6.1.52
   3-phosphonatooxypyruvate(3-) + L-glutamate -> 2-Oxoglutarate + O-Phospho-L-serine  (cytoplasm)
   Genes: HMPREF0992_RS01510
   Rhea 14332; KEGG R04173; MetaNetX MNXR103225

8. Threonine Synthase (THRS), EC 4.2.3.1
   H2O + O-phosphonato-L-homoserine(2-) -> phosphate + L-threonine  (cytoplasm)
   Genes: HMPREF0992_RS09770
   KEGG R01466; MetaNetX MNXR104846

9. Threonine Aldolase (THRAr), EC 4.1.2.5
   L-threonine <-> Acetaldehyde + Glycine  (cytoplasm)
   Genes: HMPREF0992_RS11700
   MetaNetX MNXR5055

10. L-Threonine Deaminase (THRD_L), EC 4.3.1.19
   L-threonine -> 2-Oxobutanoate + Ammonium  (cytoplasm)
   Genes: HMPREF0992_RS00300
   KEGG R00996; MetaNetX MNXR104714